Miscellaneous in Enterococcus faecium EnGen0319
Subsystem of AGORA2 Enterococcus faecium EnGen0319, a genome-scale metabolic model of Enterococcus faecium EnGen0319, version 2.01. It holds 12 reactions and 25 genes.

- Amide + Water <=> R total + Ammonium in the cytosol. Amide hydrolase, encoded by UKK_RS14240 or (WP_002303934.1 or UKK_RS15030 or bsh or UKK_RS15385).
- L-arginine + Glyceraldehyde 3-phosphate <=> proton + L-N2-(2-Carboxyethyl)arginine + hydrogenphosphate in the cytosol. D-Glyceraldehyde 3-phosphate phosphatase, encoded by WP_002289003.1 or E6A31_RS03120 or UKK_RS14330 or UKK_RS07400.
- Carbon dioxide + Water <=> proton + Bicarbonate in the cytosol. Carboxylic Acid Dissociation (EC 4.2.1.1), encoded by WP_002288887.1. MetaNetX MNXR2856.
- Peptidylproline-(Omega=0) <=> Peptidylproline-(Omega=180) in the cytosol. Peptidylproline Cis-Trans-Isomerase (EC 5.2.1.8), encoded by WP_002322470.1. Rhea 16240; KEGG R04273.
- 2-Hydroxymethylnaphthalene + Nicotinamide adenine dinucleotide <=> 2-Naphthaldehyde + proton + Nicotinamide adenine dinucleotide - reduced in the cytosol. alcohol:NAD+ oxidoreductase, encoded by E6A31_RS13330 or E6A31_RS02965 or UKK_RS05045 or E6A31_RS00955 or WP_002287572.1 or E6A31_RS07065 or WP_002303106.1 or UKK_RS11375.
- 1-Hydroxymethylnaphthalene + Nicotinamide adenine dinucleotide <=> 1-Naphthaldehyde + proton + Nicotinamide adenine dinucleotide - reduced in the cytosol. alcohol:NAD+ oxidoreductase, encoded by E6A31_RS13330 or UKK_RS05045 or E6A31_RS02965 or WP_002303106.1 or UKK_RS11375 or WP_002287572.1 or E6A31_RS00955 or E6A31_RS07065.
- Primary alcohol + Nicotinamide adenine dinucleotide <=> Aldehyde + proton + Nicotinamide adenine dinucleotide - reduced in the cytosol. primary_alcohol:NAD+ oxidoreductase, encoded by E6A31_RS07065 or WP_002287572.1 or E6A31_RS00955 or UKK_RS11375 or WP_002303106.1 or UKK_RS05045 or E6A31_RS02965 or E6A31_RS13330.
- [Acetyl-CoA carboxylase] phosphate + Water <=> [Acetyl-CoA carboxylase] + proton + hydrogenphosphate in the cytosol. [Acetyl-CoA carboxylase] phosphate phosphohydrolase, encoded by WP_002294249.1.
- Hydrogen peroxide + methanol => formaldehyde + 2 Water in the cytosol. Peroxidase (Multiple Substrates) (EC 1.11.1.21, 1.11.1.6, 1.11.1.7), encoded by UKK_RS06510. Rhea 30694; KEGG R00602; MetaNetX MNXR103159.
- Secondary alcohol + Nicotinamide adenine dinucleotide <=> proton + Ketone + Nicotinamide adenine dinucleotide - reduced in the cytosol. Secondary_alcohol:NAD+ oxidoreductase, encoded by UKK_RS05045 or E6A31_RS02965 or E6A31_RS13330 or E6A31_RS07065 or WP_002287572.1 or E6A31_RS00955 or UKK_RS11375 or WP_002303106.1.
- D-tagatofuranose 6-phosphate(2-) + CTP <=> D-tagatofuranose 1,6-bisphosphate(4-) + CDP + proton in the cytosol. CTP:D-Tagatose 6-Phosphate 1-Phosphotransferase, encoded by E6A31_RS02690 or UKK_RS06225 or UKK_RS05115 or UKK_RS06970. MetaNetX MNXR105355.
- D-tagatofuranose 6-phosphate(2-) + ITP(3-) <=> D-tagatofuranose 1,6-bisphosphate(4-) + proton + IDP(3-) in the cytosol. ITP:D-Tagatose 6-Phosphate 1-Phosphotransferase, encoded by UKK_RS06970 or UKK_RS05115 or UKK_RS06225 or E6A31_RS02690. MetaNetX MNXR105356.

Genes: UKK_RS14240, WP_002303934.1, UKK_RS15030, bsh, UKK_RS15385, WP_002289003.1, E6A31_RS03120, UKK_RS14330, UKK_RS07400, WP_002288887.1, WP_002322470.1, E6A31_RS13330, E6A31_RS02965, UKK_RS05045, E6A31_RS00955, WP_002287572.1, E6A31_RS07065, WP_002303106.1, UKK_RS11375, WP_002294249.1, UKK_RS06510, E6A31_RS02690, UKK_RS06225, UKK_RS05115, UKK_RS06970